# Nucleotide metabolism - Methylacidiphilum caldifontis
KEGG pathway mcao01232
Organism: Methylacidiphilum caldifontis (Prokaryotes > Bacteria > Verrucomicrobiota > Methylacidiphilum)
The steps and any description are KEGG's general ones. This genome's genes are matched to them by orthology.
Class: Pathway map

[Guanine ribonucleotide biosynthesis, IMP => GDP,GTP (module M00050, partly present)]
(1) IMP => Xanthosine 5'-phosphate. IMP + NAD+ + H2O <=> Xanthosine 5'-phosphate + NADH + H+ (R01130, EC 1.1.1.205). Catalysed by IMP dehydrogenase: IT6_07445.
(2) Xanthosine 5'-phosphate => GMP. ATP + Xanthosine 5'-phosphate + Ammonia <=> AMP + Diphosphate + GMP (R01230, EC 6.3.5.2). Catalysed by GMP synthase (glutamine-hydrolysing): guaA (IT6_07440). Alternatively: ATP + Xanthosine 5'-phosphate + L-Glutamine + H2O <=> AMP + Diphosphate + GMP + L-Glutamate (R01231, EC 6.3.5.2). Catalysed by GMP synthase (glutamine-hydrolysing): guaA.
(3) GMP <=> GDP. ATP + GMP <=> ADP + GDP (R00332, EC 2.7.4.8). Catalysed by guanylate kinase: gmk (IT6_04885).
(4) GDP <=> GTP. Reaction R00330. No gene is listed for this step.

[Deoxyribonucleotide biosynthesis, ADP/GDP/CDP/UDP => dATP/dGTP/dCTP/dUTP (module M00053, partly present)]
(1) ADP => dADP. dADP + Thioredoxin disulfide + H2O <=> Thioredoxin + ADP (R02017, EC 1.17.4.1). Catalysed by ribonucleoside-diphosphate reductase alpha chain: IT6_01345; ribonucleoside-diphosphate reductase beta chain: IT6_01340.
(2) dADP <=> dATP. Reaction R01137. No gene is listed for this step.
(3) New starting compound: GDP => dGDP. dGDP + Thioredoxin disulfide + H2O <=> GDP + Thioredoxin (R02019, EC 1.17.4.1). Catalysed by ribonucleoside-diphosphate reductase alpha chain: IT6_01345; ribonucleoside-diphosphate reductase beta chain: IT6_01340.
(4) dGDP <=> dGTP. Reaction R01857. No gene is listed for this step.
(5) New starting compound: CDP => dCDP. dCDP + Thioredoxin disulfide + H2O <=> Thioredoxin + CDP (R02024, EC 1.17.4.1). Catalysed by ribonucleoside-diphosphate reductase alpha chain: IT6_01345; ribonucleoside-diphosphate reductase beta chain: IT6_01340.
(6) dCDP <=> dCTP. Reaction R02326. No gene is listed for this step.
(7) New starting compound: UDP <=> dUDP. dUDP + Thioredoxin disulfide + H2O <=> Thioredoxin + UDP (R02018, EC 1.17.4.1). Catalysed by ribonucleoside-diphosphate reductase alpha chain: IT6_01345; ribonucleoside-diphosphate reductase beta chain: IT6_01340.
(8) dUDP <=> dUTP. Reaction R02331. No gene is listed for this step.

[Adenine ribonucleotide biosynthesis, IMP => ADP,ATP (module M00049, partly present)]
(1) IMP => N6-(1,2-Dicarboxyethyl)-AMP. GTP + IMP + L-Aspartate <=> GDP + Orthophosphate + N6-(1,2-Dicarboxyethyl)-AMP (R01135, EC 6.3.4.4). Catalysed by adenylosuccinate synthase: IT6_06495.
(2) N6-(1,2-Dicarboxyethyl)-AMP => AMP. N6-(1,2-Dicarboxyethyl)-AMP <=> Fumarate + AMP (R01083, EC 4.3.2.2). Catalysed by adenylosuccinate lyase: IT6_05880.
(3) AMP <=> ADP. ATP + AMP <=> 2 ADP (R00127, EC 2.7.4.3). Catalysed by adenylate kinase: IT6_02285.
(4) ADP <=> ATP. Reaction R00331. No gene is listed for this step.

[Pyrimidine ribonucleotide biosynthesis, UMP => UDP/UTP,CDP/CTP (module M00052, partly present)]
(1) UMP <=> UDP. ATP + UMP <=> ADP + UDP (R00158, EC 2.7.4.22). Catalysed by uridylate kinase: IT6_08465.
(2) UDP <=> UTP. Reaction R00156. No gene is listed for this step.
(3) UTP => CTP. ATP + UTP + Ammonia <=> ADP + Orthophosphate + CTP (R00571, EC 6.3.4.2). Catalysed by CTP synthase: IT6_01840. Alternatively: ATP + UTP + L-Glutamine + H2O <=> ADP + Orthophosphate + CTP + L-Glutamate (R00573, EC 6.3.4.2). Catalysed by CTP synthase: IT6_01840.
(4) CTP <=> CDP. Reaction R00570. No gene is listed for this step.

[Pyrimidine deoxyribonucleotide biosynthesis, UDP => dTTP (module M00938, partly present)]
(1) UDP <=> dUDP. Reaction R02018 (IT6_01345, IT6_01340), as in step 7 of module M00053.
(2) dUDP <=> dUTP. Reaction R02331. No gene is listed for this step.
(3) dUTP => dUMP. Reaction R02100. No gene is listed for this step.
(4) dUMP => dTMP. dUMP + 5,10-Methylenetetrahydrofolate <=> Dihydrofolate + dTMP (R02101, EC 2.1.1.45). Catalysed by thymidylate synthase: IT6_06935.
(5) dTMP => dTDP. ATP + dTMP <=> ADP + dTDP (R02094, EC 2.7.4.9). Catalysed by dTMP kinase: tmk (IT6_09175).
(6) dTDP <=> dTTP. Reaction R02093. No gene is listed for this step.

[Further reactions]
* Adenosine => Inosine. Adenosine + H2O <=> Inosine + Ammonia (R01560, EC 3.5.4.4). Catalysed by adenosine deaminase: IT6_02705; purine-nucleoside/S-methyl-5'-thioadenosine phosphorylase / adenosine deaminase: IT6_04635.
* Inosine <=> Hypoxanthine. Inosine + Orthophosphate <=> Hypoxanthine + alpha-D-Ribose 1-phosphate (R01863, EC 2.4.2.1). Catalysed by purine-nucleoside/S-methyl-5'-thioadenosine phosphorylase / adenosine deaminase: IT6_04635.
* Guanosine <=> Guanine. Guanosine + Orthophosphate <=> Guanine + alpha-D-Ribose 1-phosphate (R02147, EC 2.4.2.1). Catalysed by purine-nucleoside/S-methyl-5'-thioadenosine phosphorylase / adenosine deaminase: IT6_04635.
* Adenine <=> AMP. AMP + Diphosphate <=> Adenine + 5-Phospho-alpha-D-ribose 1-diphosphate (R00190, EC 2.4.2.7). Catalysed by adenine phosphoribosyltransferase: IT6_07345.
* Hypoxanthine => IMP. IMP + Diphosphate <=> Hypoxanthine + 5-Phospho-alpha-D-ribose 1-diphosphate (R01132, EC 2.4.2.8). Catalysed by hypoxanthine phosphoribosyltransferase: hpt (IT6_09135).
* Guanine => GMP. GMP + Diphosphate <=> Guanine + 5-Phospho-alpha-D-ribose 1-diphosphate (R01229, EC 2.4.2.8). Catalysed by hypoxanthine phosphoribosyltransferase: hpt.
* dGMP <=> dGDP. ATP + dGMP <=> ADP + dGDP (R02090, EC 2.7.4.8). Catalysed by guanylate kinase: gmk.
* Cytosine => Uracil. Cytosine + H2O <=> Uracil + Ammonia (R00974, EC 3.5.4.1). Catalysed by cytosine/creatinine deaminase: IT6_00605.
* Uracil => UMP. UMP + Diphosphate <=> Uracil + 5-Phospho-alpha-D-ribose 1-diphosphate (R00966, EC 2.4.2.9). Catalysed by uracil phosphoribosyltransferase: upp (IT6_01205).
* dUMP => dUDP. ATP + dUMP <=> ADP + dUDP (R02098, EC 2.7.4.9). Catalysed by dTMP kinase: tmk.
* dCTP => dUTP. dCTP + H2O <=> dUTP + Ammonia (R02325, EC 3.5.4.13). Catalysed by dCTP deaminase: IT6_06825.
* dTTP => dTMP. dTTP + H2O <=> dTMP + Diphosphate (R11323, EC 3.6.1.9). Catalysed by nucleoside triphosphate diphosphatase: mazG (IT6_09755).
* Adenosine <=> Adenine. Adenosine + Orthophosphate <=> Adenine + alpha-D-Ribose 1-phosphate (R01561, EC 2.4.2.1). Catalysed by purine-nucleoside/S-methyl-5'-thioadenosine phosphorylase / adenosine deaminase: IT6_04635.
* Xanthine => Xanthosine 5'-phosphate. Xanthosine 5'-phosphate + Diphosphate <=> Xanthine + 5-Phospho-alpha-D-ribose 1-diphosphate (R02142, EC 2.4.2.8). Catalysed by hypoxanthine phosphoribosyltransferase: hpt.
* ATP => AMP. ATP + H2O <=> AMP + Diphosphate (R00087, EC 3.6.1.9). Catalysed by nucleoside triphosphate diphosphatase: mazG.
* ATP => dATP. ATP + Formate <=> dATP + CO2 + H2O (R11634, EC 1.1.98.6). Catalysed by ribonucleoside-triphosphate reductase (formate): IT6_03565.
* GTP => GMP. GTP + H2O <=> GMP + Diphosphate (R00426, EC 3.6.1.9). Catalysed by nucleoside triphosphate diphosphatase: mazG.
* GTP => dGTP. GTP + Formate <=> dGTP + CO2 + H2O (R11633, EC 1.1.98.6). Catalysed by ribonucleoside-triphosphate reductase (formate): IT6_03565.
* UTP => UMP. UTP + H2O <=> UMP + Diphosphate (R00662, EC 3.6.1.9). Catalysed by nucleoside triphosphate diphosphatase: mazG.
* UTP => dUTP. UTP + Formate <=> dUTP + CO2 + H2O (R11635, EC 1.1.98.6). Catalysed by ribonucleoside-triphosphate reductase (formate): IT6_03565.
* CTP => CMP. CTP + H2O <=> CMP + Diphosphate (R00515, EC 3.6.1.9). Catalysed by nucleoside triphosphate diphosphatase: mazG.
* CTP => dCTP. CTP + Formate <=> dCTP + CO2 + H2O (R11636, EC 1.1.98.6). Catalysed by ribonucleoside-triphosphate reductase (formate): IT6_03565.
* XTP => Xanthosine 5'-phosphate. XTP + H2O <=> Xanthosine 5'-phosphate + Diphosphate (R02720, EC 3.6.1.66). Catalysed by XTP/dITP diphosphohydrolase: IT6_01175.
* dITP => 2'-Deoxyinosine 5'-phosphate. dITP + H2O <=> 2'-Deoxyinosine 5'-phosphate + Diphosphate (R03531, EC 3.6.1.66). Catalysed by XTP/dITP diphosphohydrolase: IT6_01175.
* dAMP <=> dADP. ATP + dAMP <=> ADP + dADP (R01547, EC 2.7.4.3). Catalysed by adenylate kinase: IT6_02285.
* Deoxyadenosine => Deoxyinosine. Deoxyadenosine + H2O <=> Deoxyinosine + Ammonia (R02556, EC 3.5.4.4). Catalysed by adenosine deaminase: IT6_02705.
